Pentose and glucuronate interconversions in Salmonella enterica subsp enterica serovar Agona str 15 H 03
Subsystem of AGORA2 Salmonella enterica subsp enterica serovar Agona str 15 H 03, a genome-scale metabolic model of Salmonella enterica subsp enterica serovar Agona str 15 H 03, version 2.01. It holds 28 reactions and 52 genes.

- D-ribulose 5-phosphate(2-) ⇌ D-Arabinose 5-phosphate in the cytosol. arabinose-5-phosphate isomerase (EC 5.3.1.13), encoded by SA15_RS14430 or (SA15_RS28385 or SA15_RS07380).
- D-Altronate → 2-Dehydro-3-deoxy-D-gluconate + H2O in the cytosol. altronate hydrolase (EC 4.2.1.7), encoded by SA15_RS11120.
- 2-Dehydro-3-deoxy-D-gluconate + ATP → 2-Dehydro-3-deoxy-D-gluconate 6-phosphate + ADP + H+ in the cytosol. 2-dehydro-3-deoxygluconokinase (EC 2.7.1.178, 2.7.1.45), encoded by SA15_RS12340.
- 2-Dehydro-3-deoxy-D-gluconate + NAD+ ⇌ 2,5-Diketo-3-deoxy-D-gluconate + H+ + NADH in the cytosol. 2-deoxy-D-gluconate 3-dehydrogenase, encoded by WP_000602491.1 or SA15_RS07375.
- L-arabinose ⇌ L-Ribulose in the cytosol. L-arabinose isomerase (EC 5.3.1.4), encoded by (SA15_RS08475 or WP_000151705.1) or (SA15_RS20000 or SA15_RS21885 or SA15_RS09385 or WP_001170625.1 or SA15_RS20105).
- 2-Deoxy-D-gluconate + NAD+ ⇌ 3-Dehydro-2-deoxy-D-gluconate + H+ + NADH in the cytosol. 2-deoxy-D-gluconate 3-dehydrogenase, encoded by WP_000602491.1 or SA15_RS07375.
- D-ribose ⇌ D-ribulose in the cytosol. D ribose aldose ketose isomerase, encoded by SA15_RS17705.
- L-Galactono-1,4-lactone + O2 ⇌ L-ascorbate + Hydrogen peroxide + H+ in the cytosol. L-Galactono-1,4-lactone:oxygen 3-oxidoreductase, encoded by WP_000853982.1.
- D-gluconate + NAD+ ⇌ 5-Dehydro-D-gluconate + H+ + NADH in the cytosol. D-Gluconate:NAD+ 5-oxidoreductase, encoded by WP_000998688.1 or WP_000125688.1.
- gamma-D-Galactonolactone + H2O ⇌ D-Galactonate + H+ in the cytosol. D-Galactono-1,4-lactone hydroxyacylhydrolase, encoded by WP_000560527.1.
- ATP + D-Galacturonate ⇌ ADP + D-Galacturonate 1-phosphate in the cytosol. ATP:D-galacturonate 1-phosphotransferase, encoded by WP_000132082.1.
- D-glucuronate ⇌ D-Fructuronate in the cytosol. glucuronate isomerase (D-glucuronate) (EC 5.3.1.12), encoded by WP_000190182.1 or SA15_RS07940.
- D-Mannonate + NAD+ ⇌ D-Fructuronate + H+ + NADH in the cytosol. Mannonate oxidoreductase (EC 1.1.1.57), encoded by (SA15_RS07935 or WP_001181241.1 or SA15_RS27385 or SA15_RS07690) or (WP_000379532.1 or WP_000437132.1).
- D-Galacturonate ⇌ D-Tagaturonate in the cytosol. glucuronate isomerase (D-galacturonate) (EC 5.3.1.12), encoded by WP_000190182.1 or SA15_RS07940.
- 3-keto-L-gulonate-6-phosphate + H+ → CO2 + L-Xylulose 5-phosphate in the cytosol. 3-keto-L-gulonate 6-phosphate decarboxylase (EC 4.1.1.85), encoded by SA15_RS26625.
- L-Ribulose 5-phosphate ⇌ L-Xylulose 5-phosphate in the cytosol. L-ribulose-5-phosphate 3-epimerase (EC 5.1.3.22, 5.-.-.-), encoded by 1265680.3.4395_37.peg or 1265680.3.4700_38.peg.
- H+ + (R)-lactaldehyde + NADH ⇌ (R)-propane-1,2-diol + NAD+ in the cytosol. lacaldehyde reductase (R-propane-1,2-diol forming) (EC 1.1.1.77), encoded by WP_000013562.1 or SA15_RS07165 or WP_000009261.1.
- H+ + (R)-lactaldehyde + NADPH ⇌ (R)-propane-1,2-diol + NADP+ in the cytosol. Lacaldehyde reductase (R-propane-1,2-diol forming), NADPH (EC 1.1.1.21), encoded by SA15_RS20265.
- D-Mannonate → 2-Dehydro-3-deoxy-D-gluconate + H2O in the cytosol. D-mannonate hydrolyase (EC 4.2.1.8), encoded by WP_000815487.1 or SA15_RS07930.
- ATP + D-ribulose 5-phosphate(2-) ⇌ ADP + H+ + D-Ribulose 1,5-bisphosphate in the cytosol. ATP:D-ribulose-5-phosphate 1-phosphotransferase (EC 2.7.1.19), encoded by WP_001274690.1 or SA15_RS23735.
- L-Ribulose 5-phosphate ⇌ D-xylulose 5-phosphate(2-) in the cytosol. L-ribulose-phosphate 4-epimerase (EC 5.1.3.4), encoded by SA15_RS08470 or WP_000888680.1 or WP_000893168.1.
- ATP + L-xylulose ⇌ ADP + H+ + L-Xylulose 1-phosphate in the cytosol. Rhamnulokinase (EC 2.7.1.5), encoded by WP_000143953.1 or SA15_RS21305.
- Undecaprenyl phosphate + UDP-D-galactose(2-) ⇌ alpha-D-Galactosyl-diphosphoundecaprenol + UMP in the cytosol. UDP galactose:undecaprenyl-phosphate galactose phosphotransferase, encoded by SA15_RS20115.
- UDPglucose ⇌ H2O + UDP-4-dehydro-6-deoxy-D-glucose in the cytosol. UDP-glucose 4,6-hydro-lyase (UDP-4-dehydro-6-deoxy-D-glucose-forming), encoded by WP_000815487.1 or SA15_RS07930.
- H2O + 2 NAD+ + UDPglucose ⇌ 3 H+ + 2 NADH + UDP-D-glucuronate in the cytosol. UDPglucoseNAD+ oxidoreductase (EC 1.1.1.22), encoded by SA15_RS20125 or WP_000704825.1.
- aldehydo-D-xylose ⇌ D-xylulose in the cytosol. xylose isomerase (EC 5.3.1.5), encoded by (WP_001149561.1 or SA15_RS12575) or (WP_000790027.1 or SA15_RS16165).
- 3-dehydro-L-gulonate + NADP+ ⇌ (4R,5S)-4,5,6-trihydroxy-2,3-dioxohexanoate + H+ + NADPH in the cytosol. 3-Dehydro-L-gulonate:NAD+ 2-oxidoreductase (EC 1.1.1.130), encoded by SA15_RS12610 or SA15_RS12610.
- (4R,5S)-4,5,6-trihydroxy-2,3-dioxohexanoate + H+ + NADH → 3-dehydro-L-gulonate + NAD+ in the cytosol. 2,3 dioxo-L-gulonate reductase (EC 1.1.1.-), encoded by SA15_RS12610 or SA15_RS12610.